SRR9205890.asm1 (Gibbons-Lab/2021_microbiome_course_data): Amino acids and related molecules
Organism: an organism or community that the file does not name
17 reactions and 12 genes.
The model file names no subsystems; reactions are grouped by the subsystem or pathway that their identifiers have in BiGG, VMH, KEGG or MetaCyc, so a group may be only a fragment of its pathway.

1. Tetrahydrodipicolinate acetyltransferase, EC 2.3.1.-, 2.3.1.89
   Acetyl-CoA + H2O + 2,3,4,5-Tetrahydrodipicolinate ⇌ N Acetyl L 2 amino 6 oxopimelate + CoA  (cytosol)
   Genes: k141_15_28
   Rhea 13085, 13086; KEGG R04364; MetaNetX MNXR95864

2. Acetyl L L diaminopimelate aminotransferase
   N Acetyl L 2 amino 6 oxopimelate + L-Glutamate → N6 Acetyl LL 2 6 diaminopimelate + 2-Oxoglutarate  (cytosol)
   Genes: k141_12_58
   MetaNetX MNXR95903

3. N6 acetyl LL 2 6 diaminoheptanedioate amidohydrolase
   N6 Acetyl LL 2 6 diaminopimelate + H2O ⇌ LL-2,6-Diaminoheptanedioate + Acetate  (cytosol)
   MetaNetX MNXR95477

4. Histidinol phosphate transaminase, EC 2.6.1.9
   L-Glutamate + 3-(Imidazol-4-yl)-2-oxopropyl phosphate ⇌ 2-Oxoglutarate + L-Histidinol phosphate  (cytosol)
   Genes: k141_10_109
   Rhea 23744, 23745; KEGG R03243; MetaNetX MNXR95852

5. Dihydroxy acid dehydratase  2 3 dihydroxy 3 methylpentanoate
   (R)-2,3-Dihydroxy-3-methylpentanoate → R 2 Oxo 3 methylpentanoate + H2O  (cytosol)
   Genes: k141_28_296
   MetaNetX MNXR97360

6. Isoleucine dehydrogenase, EC 1.4.1.20, 1.4.1.9
   H2O + L-Isoleucine + NAD+ ⇌ R 2 Oxo 3 methylpentanoate + H+ + NADH + Ammonium  (cytosol)
   MetaNetX MNXR100816

7. Imidazole glycerol 3 phosphate synthase, EC 2.4.2.-, 4.1.3.-
   L-Glutamine + 5-[(5-phospho-1-deoxyribulos-1-ylamino)methylideneamino]-1-(5-phosphoribosyl)imidazole-4-carboxamide → 5-Amino-1-(5-Phospho-D-ribosyl)imidazole-4-carboxamide + D-erythro-1-(Imidazol-4-yl)glycerol 3-phosphate + L-Glutamate + H+  (cytosol)
   Genes: k141_10_241 or (k141_10_239 and k141_10_241)
   Rhea 24793, 24794; KEGG R04558; MetaNetX MNXR100811

8. Imidazolonepropionase, EC 3.5.2.7
   4-Imidazolone-5-propanoate + H2O → N-Formimidoyl-L-glutamate  (cytosol)
   Genes: k141_15_123
   Rhea 23660, 23661; KEGG R02288; MetaNetX MNXR100896

9. L methionine S oxide reductase  trdrd, EC 1.8.4.13, 1.8.4.14
   L Methionine S oxide + Reduced thioredoxin → H2O + L-Methionine + Oxidized thioredoxin  (cytosol)
   Genes: k141_28_124
   KEGG R02025; MetaNetX MNXR101484

10. L methionine R oxide  H2O2
   Hydrogen peroxide + L-Methionine → H2O + L methionine R oxide  (cytosol)
   Genes: k141_28_124
   MetaNetX MNXR101486

11. L methionine R oxide reductase  trdrd
   L methionine R oxide + Reduced thioredoxin → H2O + L-Methionine + Oxidized thioredoxin  (cytosol)
   Genes: k141_28_124
   MetaNetX MNXR101485

12. Phosphoribosyl AMP cyclohydrolase, EC 3.5.4.19
   H2O + 1-(5-Phosphoribosyl)-AMP → 1-(5-Phosphoribosyl)-5-[(5-phosphoribosylamino)methylideneamino]imidazole-4-carboxamide  (cytosol)
   Genes: k141_10_242
   Rhea 20049, 20050; KEGG R04037; MetaNetX MNXR103154

13. 5 deoxyribos 5 ylhomocysteinase, EC 4.4.1.21
   H2O + S-Ribosyl-L-homocysteine → L-Homocysteine + D-Ribose  (cytosol)
   MetaNetX MNXR104027

14. Sulfinoalanine decarboxylase, EC 4.1.1.15, 4.1.1.29
   L-Cysteate + H+ → CO2 + Taurine  (cytosol)
   Rhea 25221, 25222; KEGG R01682; MetaNetX MNXR101032

15. O succinylhomoserine lyase  methanethiol, EC 4.2.99.9
   Methanethiol + O-Succinyl-L-homoserine → H+ + L-Methionine + Succinate  (cytosol)
   Genes: k141_28_100
   MetaNetX MNXR104383

16. Tryptophanase  L cysteine, EC 4.4.1.1, 4.4.1.28, 4.4.1.8
   L-Cysteine + H2O → Hydrogen sulfide + Ammonium + Pyruvate  (cytosol)
   Genes: k141_25_115
   Rhea 24931, 24932; KEGG R00782; MetaNetX MNXR96994

17. 2 keto 4 methylthiobutyrate transamination
   2-keto-4-methylthiobutyrate + L-Aspartate → L-Methionine + Oxaloacetate  (cytosol)
   Genes: k141_47_15
   MetaNetX MNXR105129